Estrogen metabolism in Homo sapiens (part 8 of 8)
Subsystem of ecModel (SysBioChalmers/EnzymeConstrained_humanModels), a genome-scale metabolic model of Homo sapiens. It holds 1455 reactions and 67 genes.

1269. (reversible) (No10) (HMR_2113_REVNo10)
   2.8935e-08 prot_O14880 [extracellular] + pmet_HMR_2113_REV [peroxisome] -> 17beta-estradiol-2,3-quinone [peroxisome] + GSH [peroxisome]
   Genes: MGST3

1270. (reversible) (No11) (HMR_2113_REVNo11)
   2.8935e-08 prot_P78417 [extracellular] + pmet_HMR_2113_REV [peroxisome] -> 17beta-estradiol-2,3-quinone [peroxisome] + GSH [peroxisome]
   Genes: GSTO1

1271. (reversible) (No12) (HMR_2113_REVNo12)
   2.8935e-08 prot_O60760 [extracellular] + pmet_HMR_2113_REV [peroxisome] -> 17beta-estradiol-2,3-quinone [peroxisome] + GSH [peroxisome]
   Genes: HPGDS

1272. (reversible) (No13) (HMR_2113_REVNo13)
   2.8935e-08 prot_Q03013 [extracellular] + pmet_HMR_2113_REV [peroxisome] -> 17beta-estradiol-2,3-quinone [peroxisome] + GSH [peroxisome]
   Genes: GSTM4

1273. (reversible) (No14) (HMR_2113_REVNo14)
   2.8935e-08 prot_O15217 [extracellular] + pmet_HMR_2113_REV [peroxisome] -> 17beta-estradiol-2,3-quinone [peroxisome] + GSH [peroxisome]
   Genes: GSTA4

1274. (reversible) (No15) (HMR_2113_REVNo15)
   2.8935e-08 prot_Q16772 [extracellular] + pmet_HMR_2113_REV [peroxisome] -> 17beta-estradiol-2,3-quinone [peroxisome] + GSH [peroxisome]
   Genes: GSTA3

1275. (reversible) (No16) (HMR_2113_REVNo16)
   2.8935e-08 prot_Q7RTV2 [extracellular] + pmet_HMR_2113_REV [peroxisome] -> 17beta-estradiol-2,3-quinone [peroxisome] + GSH [peroxisome]
   Genes: GSTA5

1276. (reversible) (No17) (HMR_2113_REVNo17)
   2.8935e-08 prot_Q9Y2Q3 [extracellular] + pmet_HMR_2113_REV [peroxisome] -> 17beta-estradiol-2,3-quinone [peroxisome] + GSH [peroxisome]
   Genes: GSTK1

1277. (reversible) (No18) (HMR_2113_REVNo18)
   2.8935e-08 prot_P28161 [extracellular] + pmet_HMR_2113_REV [peroxisome] -> 17beta-estradiol-2,3-quinone [peroxisome] + GSH [peroxisome]
   Genes: GSTM2

1278. (reversible) (No19) (HMR_2113_REVNo19)
   2.8935e-08 prot_P08263 [extracellular] + pmet_HMR_2113_REV [peroxisome] -> 17beta-estradiol-2,3-quinone [peroxisome] + GSH [peroxisome]
   Genes: GSTA1

1279. (reversible) (No20) (HMR_2113_REVNo20)
   2.8935e-08 prot_P09210 [extracellular] + pmet_HMR_2113_REV [peroxisome] -> 17beta-estradiol-2,3-quinone [peroxisome] + GSH [peroxisome]
   Genes: GSTA2

1280. (No2) (HMR_2113No2)
   2.0276e-07 prot_Q9H4Y5 [extracellular] + pmet_HMR_2113 [peroxisome] -> 2-hydroxy-17beta-estradiol-1-S-glutathione [peroxisome]
   Genes: GSTO2

1281. (No3) (HMR_2113No3)
   2.0276e-07 prot_P09211 [extracellular] + pmet_HMR_2113 [peroxisome] -> 2-hydroxy-17beta-estradiol-1-S-glutathione [peroxisome]
   Genes: GSTP1

1282. (No4) (HMR_2113No4)
   2.0276e-07 prot_Q99735 [extracellular] + pmet_HMR_2113 [peroxisome] -> 2-hydroxy-17beta-estradiol-1-S-glutathione [peroxisome]
   Genes: MGST2

1283. (No5) (HMR_2113No5)
   2.0276e-07 prot_O43708 [extracellular] + pmet_HMR_2113 [peroxisome] -> 2-hydroxy-17beta-estradiol-1-S-glutathione [peroxisome]
   Genes: GSTZ1

1284. (No6) (HMR_2113No6)
   2.0276e-07 prot_P0CG30 [extracellular] + pmet_HMR_2113 [peroxisome] -> 2-hydroxy-17beta-estradiol-1-S-glutathione [peroxisome]
   Genes: GSTT2B

1285. (No7) (HMR_2113No7)
   2.0276e-07 prot_P09488 [extracellular] + pmet_HMR_2113 [peroxisome] -> 2-hydroxy-17beta-estradiol-1-S-glutathione [peroxisome]
   Genes: GSTM1

1286. (No8) (HMR_2113No8)
   2.0276e-07 prot_P46439 [extracellular] + pmet_HMR_2113 [peroxisome] -> 2-hydroxy-17beta-estradiol-1-S-glutathione [peroxisome]
   Genes: GSTM5

1287. (No9) (HMR_2113No9)
   2.0276e-07 prot_P21266 [extracellular] + pmet_HMR_2113 [peroxisome] -> 2-hydroxy-17beta-estradiol-1-S-glutathione [peroxisome]
   Genes: GSTM3

1288. (No10) (HMR_2113No10)
   2.0276e-07 prot_O14880 [extracellular] + pmet_HMR_2113 [peroxisome] -> 2-hydroxy-17beta-estradiol-1-S-glutathione [peroxisome]
   Genes: MGST3

1289. (No11) (HMR_2113No11)
   2.0276e-07 prot_P78417 [extracellular] + pmet_HMR_2113 [peroxisome] -> 2-hydroxy-17beta-estradiol-1-S-glutathione [peroxisome]
   Genes: GSTO1

1290. (No12) (HMR_2113No12)
   2.0276e-07 prot_O60760 [extracellular] + pmet_HMR_2113 [peroxisome] -> 2-hydroxy-17beta-estradiol-1-S-glutathione [peroxisome]
   Genes: HPGDS

1291. (No13) (HMR_2113No13)
   2.0276e-07 prot_Q03013 [extracellular] + pmet_HMR_2113 [peroxisome] -> 2-hydroxy-17beta-estradiol-1-S-glutathione [peroxisome]
   Genes: GSTM4

1292. (No14) (HMR_2113No14)
   2.0276e-07 prot_O15217 [extracellular] + pmet_HMR_2113 [peroxisome] -> 2-hydroxy-17beta-estradiol-1-S-glutathione [peroxisome]
   Genes: GSTA4

1293. (No15) (HMR_2113No15)
   2.0276e-07 prot_Q16772 [extracellular] + pmet_HMR_2113 [peroxisome] -> 2-hydroxy-17beta-estradiol-1-S-glutathione [peroxisome]
   Genes: GSTA3

1294. (No16) (HMR_2113No16)
   2.0276e-07 prot_Q7RTV2 [extracellular] + pmet_HMR_2113 [peroxisome] -> 2-hydroxy-17beta-estradiol-1-S-glutathione [peroxisome]
   Genes: GSTA5

1295. (No17) (HMR_2113No17)
   2.0276e-07 prot_Q9Y2Q3 [extracellular] + pmet_HMR_2113 [peroxisome] -> 2-hydroxy-17beta-estradiol-1-S-glutathione [peroxisome]
   Genes: GSTK1

1296. (No18) (HMR_2113No18)
   2.0276e-07 prot_P28161 [extracellular] + pmet_HMR_2113 [peroxisome] -> 2-hydroxy-17beta-estradiol-1-S-glutathione [peroxisome]
   Genes: GSTM2

1297. (No19) (HMR_2113No19)
   2.0276e-07 prot_P08263 [extracellular] + pmet_HMR_2113 [peroxisome] -> 2-hydroxy-17beta-estradiol-1-S-glutathione [peroxisome]
   Genes: GSTA1

1298. (No20) (HMR_2113No20)
   2.0276e-07 prot_P09210 [extracellular] + pmet_HMR_2113 [peroxisome] -> 2-hydroxy-17beta-estradiol-1-S-glutathione [peroxisome]
   Genes: GSTA2

1299. (reversible) (No2) (HMR_2109_REVNo2)
   2.8935e-08 prot_Q9H4Y5 [extracellular] + pmet_HMR_2109_REV [peroxisome] -> 17beta-estradiol-2,3-quinone [peroxisome] + GSH [peroxisome]
   Genes: GSTO2

1300. (reversible) (No3) (HMR_2109_REVNo3)
   2.8935e-08 prot_P09211 [extracellular] + pmet_HMR_2109_REV [peroxisome] -> 17beta-estradiol-2,3-quinone [peroxisome] + GSH [peroxisome]
   Genes: GSTP1

1301. (reversible) (No4) (HMR_2109_REVNo4)
   2.8935e-08 prot_Q99735 [extracellular] + pmet_HMR_2109_REV [peroxisome] -> 17beta-estradiol-2,3-quinone [peroxisome] + GSH [peroxisome]
   Genes: MGST2

1302. (reversible) (No5) (HMR_2109_REVNo5)
   2.8935e-08 prot_O43708 [extracellular] + pmet_HMR_2109_REV [peroxisome] -> 17beta-estradiol-2,3-quinone [peroxisome] + GSH [peroxisome]
   Genes: GSTZ1

1303. (reversible) (No6) (HMR_2109_REVNo6)
   2.8935e-08 prot_P0CG30 [extracellular] + pmet_HMR_2109_REV [peroxisome] -> 17beta-estradiol-2,3-quinone [peroxisome] + GSH [peroxisome]
   Genes: GSTT2B

1304. (reversible) (No7) (HMR_2109_REVNo7)
   2.8935e-08 prot_P09488 [extracellular] + pmet_HMR_2109_REV [peroxisome] -> 17beta-estradiol-2,3-quinone [peroxisome] + GSH [peroxisome]
   Genes: GSTM1

1305. (reversible) (No8) (HMR_2109_REVNo8)
   2.8935e-08 prot_P46439 [extracellular] + pmet_HMR_2109_REV [peroxisome] -> 17beta-estradiol-2,3-quinone [peroxisome] + GSH [peroxisome]
   Genes: GSTM5

1306. (reversible) (No9) (HMR_2109_REVNo9)
   2.8935e-08 prot_P21266 [extracellular] + pmet_HMR_2109_REV [peroxisome] -> 17beta-estradiol-2,3-quinone [peroxisome] + GSH [peroxisome]
   Genes: GSTM3

1307. (reversible) (No10) (HMR_2109_REVNo10)
   2.8935e-08 prot_O14880 [extracellular] + pmet_HMR_2109_REV [peroxisome] -> 17beta-estradiol-2,3-quinone [peroxisome] + GSH [peroxisome]
   Genes: MGST3

1308. (reversible) (No11) (HMR_2109_REVNo11)
   2.8935e-08 prot_P78417 [extracellular] + pmet_HMR_2109_REV [peroxisome] -> 17beta-estradiol-2,3-quinone [peroxisome] + GSH [peroxisome]
   Genes: GSTO1

1309. (reversible) (No12) (HMR_2109_REVNo12)
   2.8935e-08 prot_O60760 [extracellular] + pmet_HMR_2109_REV [peroxisome] -> 17beta-estradiol-2,3-quinone [peroxisome] + GSH [peroxisome]
   Genes: HPGDS

1310. (reversible) (No13) (HMR_2109_REVNo13)
   2.8935e-08 prot_Q03013 [extracellular] + pmet_HMR_2109_REV [peroxisome] -> 17beta-estradiol-2,3-quinone [peroxisome] + GSH [peroxisome]
   Genes: GSTM4

1311. (reversible) (No14) (HMR_2109_REVNo14)
   2.8935e-08 prot_O15217 [extracellular] + pmet_HMR_2109_REV [peroxisome] -> 17beta-estradiol-2,3-quinone [peroxisome] + GSH [peroxisome]
   Genes: GSTA4

1312. (reversible) (No15) (HMR_2109_REVNo15)
   2.8935e-08 prot_Q16772 [extracellular] + pmet_HMR_2109_REV [peroxisome] -> 17beta-estradiol-2,3-quinone [peroxisome] + GSH [peroxisome]
   Genes: GSTA3

1313. (reversible) (No16) (HMR_2109_REVNo16)
   2.8935e-08 prot_Q7RTV2 [extracellular] + pmet_HMR_2109_REV [peroxisome] -> 17beta-estradiol-2,3-quinone [peroxisome] + GSH [peroxisome]
   Genes: GSTA5

1314. (reversible) (No17) (HMR_2109_REVNo17)
   2.8935e-08 prot_Q9Y2Q3 [extracellular] + pmet_HMR_2109_REV [peroxisome] -> 17beta-estradiol-2,3-quinone [peroxisome] + GSH [peroxisome]
   Genes: GSTK1

1315. (reversible) (No18) (HMR_2109_REVNo18)
   2.8935e-08 prot_P28161 [extracellular] + pmet_HMR_2109_REV [peroxisome] -> 17beta-estradiol-2,3-quinone [peroxisome] + GSH [peroxisome]
   Genes: GSTM2

1316. (reversible) (No19) (HMR_2109_REVNo19)
   2.8935e-08 prot_P08263 [extracellular] + pmet_HMR_2109_REV [peroxisome] -> 17beta-estradiol-2,3-quinone [peroxisome] + GSH [peroxisome]
   Genes: GSTA1

1317. (reversible) (No20) (HMR_2109_REVNo20)
   2.8935e-08 prot_P09210 [extracellular] + pmet_HMR_2109_REV [peroxisome] -> 17beta-estradiol-2,3-quinone [peroxisome] + GSH [peroxisome]
   Genes: GSTA2

1318. (No2) (HMR_2109No2)
   2.0276e-07 prot_Q9H4Y5 [extracellular] + pmet_HMR_2109 [peroxisome] -> 2-hydroxy-17beta-estradiol-4-S-glutathione [peroxisome]
   Genes: GSTO2

1319. (No3) (HMR_2109No3)
   2.0276e-07 prot_P09211 [extracellular] + pmet_HMR_2109 [peroxisome] -> 2-hydroxy-17beta-estradiol-4-S-glutathione [peroxisome]
   Genes: GSTP1

1320. (No4) (HMR_2109No4)
   2.0276e-07 prot_Q99735 [extracellular] + pmet_HMR_2109 [peroxisome] -> 2-hydroxy-17beta-estradiol-4-S-glutathione [peroxisome]
   Genes: MGST2

1321. (No5) (HMR_2109No5)
   2.0276e-07 prot_O43708 [extracellular] + pmet_HMR_2109 [peroxisome] -> 2-hydroxy-17beta-estradiol-4-S-glutathione [peroxisome]
   Genes: GSTZ1

1322. (No6) (HMR_2109No6)
   2.0276e-07 prot_P0CG30 [extracellular] + pmet_HMR_2109 [peroxisome] -> 2-hydroxy-17beta-estradiol-4-S-glutathione [peroxisome]
   Genes: GSTT2B

1323. (No7) (HMR_2109No7)
   2.0276e-07 prot_P09488 [extracellular] + pmet_HMR_2109 [peroxisome] -> 2-hydroxy-17beta-estradiol-4-S-glutathione [peroxisome]
   Genes: GSTM1

1324. (No8) (HMR_2109No8)
   2.0276e-07 prot_P46439 [extracellular] + pmet_HMR_2109 [peroxisome] -> 2-hydroxy-17beta-estradiol-4-S-glutathione [peroxisome]
   Genes: GSTM5

1325. (No9) (HMR_2109No9)
   2.0276e-07 prot_P21266 [extracellular] + pmet_HMR_2109 [peroxisome] -> 2-hydroxy-17beta-estradiol-4-S-glutathione [peroxisome]
   Genes: GSTM3

1326. (No10) (HMR_2109No10)
   2.0276e-07 prot_O14880 [extracellular] + pmet_HMR_2109 [peroxisome] -> 2-hydroxy-17beta-estradiol-4-S-glutathione [peroxisome]
   Genes: MGST3

1327. (No11) (HMR_2109No11)
   2.0276e-07 prot_P78417 [extracellular] + pmet_HMR_2109 [peroxisome] -> 2-hydroxy-17beta-estradiol-4-S-glutathione [peroxisome]
   Genes: GSTO1

1328. (No12) (HMR_2109No12)
   2.0276e-07 prot_O60760 [extracellular] + pmet_HMR_2109 [peroxisome] -> 2-hydroxy-17beta-estradiol-4-S-glutathione [peroxisome]
   Genes: HPGDS

1329. (No13) (HMR_2109No13)
   2.0276e-07 prot_Q03013 [extracellular] + pmet_HMR_2109 [peroxisome] -> 2-hydroxy-17beta-estradiol-4-S-glutathione [peroxisome]
   Genes: GSTM4

1330. (No14) (HMR_2109No14)
   2.0276e-07 prot_O15217 [extracellular] + pmet_HMR_2109 [peroxisome] -> 2-hydroxy-17beta-estradiol-4-S-glutathione [peroxisome]
   Genes: GSTA4

1331. (No15) (HMR_2109No15)
   2.0276e-07 prot_Q16772 [extracellular] + pmet_HMR_2109 [peroxisome] -> 2-hydroxy-17beta-estradiol-4-S-glutathione [peroxisome]
   Genes: GSTA3

1332. (No16) (HMR_2109No16)
   2.0276e-07 prot_Q7RTV2 [extracellular] + pmet_HMR_2109 [peroxisome] -> 2-hydroxy-17beta-estradiol-4-S-glutathione [peroxisome]
   Genes: GSTA5

1333. (No17) (HMR_2109No17)
   2.0276e-07 prot_Q9Y2Q3 [extracellular] + pmet_HMR_2109 [peroxisome] -> 2-hydroxy-17beta-estradiol-4-S-glutathione [peroxisome]
   Genes: GSTK1

1334. (No18) (HMR_2109No18)
   2.0276e-07 prot_P28161 [extracellular] + pmet_HMR_2109 [peroxisome] -> 2-hydroxy-17beta-estradiol-4-S-glutathione [peroxisome]
   Genes: GSTM2

1335. (No19) (HMR_2109No19)
   2.0276e-07 prot_P08263 [extracellular] + pmet_HMR_2109 [peroxisome] -> 2-hydroxy-17beta-estradiol-4-S-glutathione [peroxisome]
   Genes: GSTA1

1336. (No20) (HMR_2109No20)
   2.0276e-07 prot_P09210 [extracellular] + pmet_HMR_2109 [peroxisome] -> 2-hydroxy-17beta-estradiol-4-S-glutathione [peroxisome]
   Genes: GSTA2

1337. (reversible) (No2) (HMR_2098_REVNo2)
   2.8935e-08 prot_Q9H4Y5 [extracellular] + pmet_HMR_2098_REV [peroxisome] -> 17beta-estradiol-3,4-quinone [peroxisome] + GSH [peroxisome]
   Genes: GSTO2

1338. (reversible) (No3) (HMR_2098_REVNo3)
   2.8935e-08 prot_P09211 [extracellular] + pmet_HMR_2098_REV [peroxisome] -> 17beta-estradiol-3,4-quinone [peroxisome] + GSH [peroxisome]
   Genes: GSTP1

1339. (reversible) (No4) (HMR_2098_REVNo4)
   2.8935e-08 prot_Q99735 [extracellular] + pmet_HMR_2098_REV [peroxisome] -> 17beta-estradiol-3,4-quinone [peroxisome] + GSH [peroxisome]
   Genes: MGST2

1340. (reversible) (No5) (HMR_2098_REVNo5)
   2.8935e-08 prot_O43708 [extracellular] + pmet_HMR_2098_REV [peroxisome] -> 17beta-estradiol-3,4-quinone [peroxisome] + GSH [peroxisome]
   Genes: GSTZ1

1341. (reversible) (No6) (HMR_2098_REVNo6)
   2.8935e-08 prot_P0CG30 [extracellular] + pmet_HMR_2098_REV [peroxisome] -> 17beta-estradiol-3,4-quinone [peroxisome] + GSH [peroxisome]
   Genes: GSTT2B

1342. (reversible) (No7) (HMR_2098_REVNo7)
   2.8935e-08 prot_P09488 [extracellular] + pmet_HMR_2098_REV [peroxisome] -> 17beta-estradiol-3,4-quinone [peroxisome] + GSH [peroxisome]
   Genes: GSTM1

1343. (reversible) (No8) (HMR_2098_REVNo8)
   2.8935e-08 prot_P46439 [extracellular] + pmet_HMR_2098_REV [peroxisome] -> 17beta-estradiol-3,4-quinone [peroxisome] + GSH [peroxisome]
   Genes: GSTM5

1344. (reversible) (No9) (HMR_2098_REVNo9)
   2.8935e-08 prot_P21266 [extracellular] + pmet_HMR_2098_REV [peroxisome] -> 17beta-estradiol-3,4-quinone [peroxisome] + GSH [peroxisome]
   Genes: GSTM3

1345. (reversible) (No10) (HMR_2098_REVNo10)
   2.8935e-08 prot_O14880 [extracellular] + pmet_HMR_2098_REV [peroxisome] -> 17beta-estradiol-3,4-quinone [peroxisome] + GSH [peroxisome]
   Genes: MGST3

1346. (reversible) (No11) (HMR_2098_REVNo11)
   2.8935e-08 prot_P78417 [extracellular] + pmet_HMR_2098_REV [peroxisome] -> 17beta-estradiol-3,4-quinone [peroxisome] + GSH [peroxisome]
   Genes: GSTO1

1347. (reversible) (No12) (HMR_2098_REVNo12)
   2.8935e-08 prot_O60760 [extracellular] + pmet_HMR_2098_REV [peroxisome] -> 17beta-estradiol-3,4-quinone [peroxisome] + GSH [peroxisome]
   Genes: HPGDS

1348. (reversible) (No13) (HMR_2098_REVNo13)
   2.8935e-08 prot_Q03013 [extracellular] + pmet_HMR_2098_REV [peroxisome] -> 17beta-estradiol-3,4-quinone [peroxisome] + GSH [peroxisome]
   Genes: GSTM4

1349. (reversible) (No14) (HMR_2098_REVNo14)
   2.8935e-08 prot_O15217 [extracellular] + pmet_HMR_2098_REV [peroxisome] -> 17beta-estradiol-3,4-quinone [peroxisome] + GSH [peroxisome]
   Genes: GSTA4

1350. (reversible) (No15) (HMR_2098_REVNo15)
   2.8935e-08 prot_Q16772 [extracellular] + pmet_HMR_2098_REV [peroxisome] -> 17beta-estradiol-3,4-quinone [peroxisome] + GSH [peroxisome]
   Genes: GSTA3

1351. (reversible) (No16) (HMR_2098_REVNo16)
   2.8935e-08 prot_Q7RTV2 [extracellular] + pmet_HMR_2098_REV [peroxisome] -> 17beta-estradiol-3,4-quinone [peroxisome] + GSH [peroxisome]
   Genes: GSTA5

1352. (reversible) (No17) (HMR_2098_REVNo17)
   2.8935e-08 prot_Q9Y2Q3 [extracellular] + pmet_HMR_2098_REV [peroxisome] -> 17beta-estradiol-3,4-quinone [peroxisome] + GSH [peroxisome]
   Genes: GSTK1

1353. (reversible) (No18) (HMR_2098_REVNo18)
   2.8935e-08 prot_P28161 [extracellular] + pmet_HMR_2098_REV [peroxisome] -> 17beta-estradiol-3,4-quinone [peroxisome] + GSH [peroxisome]
   Genes: GSTM2

1354. (reversible) (No19) (HMR_2098_REVNo19)
   2.8935e-08 prot_P08263 [extracellular] + pmet_HMR_2098_REV [peroxisome] -> 17beta-estradiol-3,4-quinone [peroxisome] + GSH [peroxisome]
   Genes: GSTA1

1355. (reversible) (No20) (HMR_2098_REVNo20)
   2.8935e-08 prot_P09210 [extracellular] + pmet_HMR_2098_REV [peroxisome] -> 17beta-estradiol-3,4-quinone [peroxisome] + GSH [peroxisome]
   Genes: GSTA2

1356. (No2) (HMR_2098No2)
   2.0276e-07 prot_Q9H4Y5 [extracellular] + pmet_HMR_2098 [peroxisome] -> 4-hydroxy-17beta-estradiol-2-S-glutathione [peroxisome]
   Genes: GSTO2

1357. (No3) (HMR_2098No3)
   2.0276e-07 prot_P09211 [extracellular] + pmet_HMR_2098 [peroxisome] -> 4-hydroxy-17beta-estradiol-2-S-glutathione [peroxisome]
   Genes: GSTP1

1358. (No4) (HMR_2098No4)
   2.0276e-07 prot_Q99735 [extracellular] + pmet_HMR_2098 [peroxisome] -> 4-hydroxy-17beta-estradiol-2-S-glutathione [peroxisome]
   Genes: MGST2

1359. (No5) (HMR_2098No5)
   2.0276e-07 prot_O43708 [extracellular] + pmet_HMR_2098 [peroxisome] -> 4-hydroxy-17beta-estradiol-2-S-glutathione [peroxisome]
   Genes: GSTZ1

1360. (No6) (HMR_2098No6)
   2.0276e-07 prot_P0CG30 [extracellular] + pmet_HMR_2098 [peroxisome] -> 4-hydroxy-17beta-estradiol-2-S-glutathione [peroxisome]
   Genes: GSTT2B

1361. (No7) (HMR_2098No7)
   2.0276e-07 prot_P09488 [extracellular] + pmet_HMR_2098 [peroxisome] -> 4-hydroxy-17beta-estradiol-2-S-glutathione [peroxisome]
   Genes: GSTM1

1362. (No8) (HMR_2098No8)
   2.0276e-07 prot_P46439 [extracellular] + pmet_HMR_2098 [peroxisome] -> 4-hydroxy-17beta-estradiol-2-S-glutathione [peroxisome]
   Genes: GSTM5

1363. (No9) (HMR_2098No9)
   2.0276e-07 prot_P21266 [extracellular] + pmet_HMR_2098 [peroxisome] -> 4-hydroxy-17beta-estradiol-2-S-glutathione [peroxisome]
   Genes: GSTM3

1364. (No10) (HMR_2098No10)
   2.0276e-07 prot_O14880 [extracellular] + pmet_HMR_2098 [peroxisome] -> 4-hydroxy-17beta-estradiol-2-S-glutathione [peroxisome]
   Genes: MGST3

1365. (No11) (HMR_2098No11)
   2.0276e-07 prot_P78417 [extracellular] + pmet_HMR_2098 [peroxisome] -> 4-hydroxy-17beta-estradiol-2-S-glutathione [peroxisome]
   Genes: GSTO1

1366. (No12) (HMR_2098No12)
   2.0276e-07 prot_O60760 [extracellular] + pmet_HMR_2098 [peroxisome] -> 4-hydroxy-17beta-estradiol-2-S-glutathione [peroxisome]
   Genes: HPGDS

1367. (No13) (HMR_2098No13)
   2.0276e-07 prot_Q03013 [extracellular] + pmet_HMR_2098 [peroxisome] -> 4-hydroxy-17beta-estradiol-2-S-glutathione [peroxisome]
   Genes: GSTM4

1368. (No14) (HMR_2098No14)
   2.0276e-07 prot_O15217 [extracellular] + pmet_HMR_2098 [peroxisome] -> 4-hydroxy-17beta-estradiol-2-S-glutathione [peroxisome]
   Genes: GSTA4

1369. (No15) (HMR_2098No15)
   2.0276e-07 prot_Q16772 [extracellular] + pmet_HMR_2098 [peroxisome] -> 4-hydroxy-17beta-estradiol-2-S-glutathione [peroxisome]
   Genes: GSTA3

1370. (No16) (HMR_2098No16)
   2.0276e-07 prot_Q7RTV2 [extracellular] + pmet_HMR_2098 [peroxisome] -> 4-hydroxy-17beta-estradiol-2-S-glutathione [peroxisome]
   Genes: GSTA5

1371. (No17) (HMR_2098No17)
   2.0276e-07 prot_Q9Y2Q3 [extracellular] + pmet_HMR_2098 [peroxisome] -> 4-hydroxy-17beta-estradiol-2-S-glutathione [peroxisome]
   Genes: GSTK1

1372. (No18) (HMR_2098No18)
   2.0276e-07 prot_P28161 [extracellular] + pmet_HMR_2098 [peroxisome] -> 4-hydroxy-17beta-estradiol-2-S-glutathione [peroxisome]
   Genes: GSTM2

1373. (No19) (HMR_2098No19)
   2.0276e-07 prot_P08263 [extracellular] + pmet_HMR_2098 [peroxisome] -> 4-hydroxy-17beta-estradiol-2-S-glutathione [peroxisome]
   Genes: GSTA1

1374. (No20) (HMR_2098No20)
   2.0276e-07 prot_P09210 [extracellular] + pmet_HMR_2098 [peroxisome] -> 4-hydroxy-17beta-estradiol-2-S-glutathione [peroxisome]
   Genes: GSTA2

1375. (No2) (HMR_2075No2)
   2.8935e-08 prot_Q9H4Y5 [extracellular] + pmet_HMR_2075 [peroxisome] -> estrone-2,3-quinone [peroxisome] + GSH [peroxisome]
   Genes: GSTO2

1376. (No3) (HMR_2075No3)
   2.8935e-08 prot_P09211 [extracellular] + pmet_HMR_2075 [peroxisome] -> estrone-2,3-quinone [peroxisome] + GSH [peroxisome]
   Genes: GSTP1

1377. (No4) (HMR_2075No4)
   2.8935e-08 prot_Q99735 [extracellular] + pmet_HMR_2075 [peroxisome] -> estrone-2,3-quinone [peroxisome] + GSH [peroxisome]
   Genes: MGST2

1378. (No5) (HMR_2075No5)
   2.8935e-08 prot_O43708 [extracellular] + pmet_HMR_2075 [peroxisome] -> estrone-2,3-quinone [peroxisome] + GSH [peroxisome]
   Genes: GSTZ1

1379. (No6) (HMR_2075No6)
   2.8935e-08 prot_P0CG30 [extracellular] + pmet_HMR_2075 [peroxisome] -> estrone-2,3-quinone [peroxisome] + GSH [peroxisome]
   Genes: GSTT2B

1380. (No7) (HMR_2075No7)
   2.8935e-08 prot_P09488 [extracellular] + pmet_HMR_2075 [peroxisome] -> estrone-2,3-quinone [peroxisome] + GSH [peroxisome]
   Genes: GSTM1

1381. (No8) (HMR_2075No8)
   2.8935e-08 prot_P46439 [extracellular] + pmet_HMR_2075 [peroxisome] -> estrone-2,3-quinone [peroxisome] + GSH [peroxisome]
   Genes: GSTM5

1382. (No9) (HMR_2075No9)
   2.8935e-08 prot_P21266 [extracellular] + pmet_HMR_2075 [peroxisome] -> estrone-2,3-quinone [peroxisome] + GSH [peroxisome]
   Genes: GSTM3

1383. (No10) (HMR_2075No10)
   2.8935e-08 prot_O14880 [extracellular] + pmet_HMR_2075 [peroxisome] -> estrone-2,3-quinone [peroxisome] + GSH [peroxisome]
   Genes: MGST3

1384. (No11) (HMR_2075No11)
   2.8935e-08 prot_P78417 [extracellular] + pmet_HMR_2075 [peroxisome] -> estrone-2,3-quinone [peroxisome] + GSH [peroxisome]
   Genes: GSTO1

1385. (No12) (HMR_2075No12)
   2.8935e-08 prot_O60760 [extracellular] + pmet_HMR_2075 [peroxisome] -> estrone-2,3-quinone [peroxisome] + GSH [peroxisome]
   Genes: HPGDS

1386. (No13) (HMR_2075No13)
   2.8935e-08 prot_Q03013 [extracellular] + pmet_HMR_2075 [peroxisome] -> estrone-2,3-quinone [peroxisome] + GSH [peroxisome]
   Genes: GSTM4

1387. (No14) (HMR_2075No14)
   2.8935e-08 prot_O15217 [extracellular] + pmet_HMR_2075 [peroxisome] -> estrone-2,3-quinone [peroxisome] + GSH [peroxisome]
   Genes: GSTA4

1388. (No15) (HMR_2075No15)
   2.8935e-08 prot_Q16772 [extracellular] + pmet_HMR_2075 [peroxisome] -> estrone-2,3-quinone [peroxisome] + GSH [peroxisome]
   Genes: GSTA3

1389. (No16) (HMR_2075No16)
   2.8935e-08 prot_Q7RTV2 [extracellular] + pmet_HMR_2075 [peroxisome] -> estrone-2,3-quinone [peroxisome] + GSH [peroxisome]
   Genes: GSTA5

1390. (No17) (HMR_2075No17)
   2.8935e-08 prot_Q9Y2Q3 [extracellular] + pmet_HMR_2075 [peroxisome] -> estrone-2,3-quinone [peroxisome] + GSH [peroxisome]
   Genes: GSTK1

1391. (No18) (HMR_2075No18)
   2.8935e-08 prot_P28161 [extracellular] + pmet_HMR_2075 [peroxisome] -> estrone-2,3-quinone [peroxisome] + GSH [peroxisome]
   Genes: GSTM2

1392. (No19) (HMR_2075No19)
   2.8935e-08 prot_P08263 [extracellular] + pmet_HMR_2075 [peroxisome] -> estrone-2,3-quinone [peroxisome] + GSH [peroxisome]
   Genes: GSTA1

1393. (No20) (HMR_2075No20)
   2.8935e-08 prot_P09210 [extracellular] + pmet_HMR_2075 [peroxisome] -> estrone-2,3-quinone [peroxisome] + GSH [peroxisome]
   Genes: GSTA2

1394. (reversible) (No2) (HMR_2075_REVNo2)
   2.0276e-07 prot_Q9H4Y5 [extracellular] + pmet_HMR_2075_REV [peroxisome] -> 2-hydroxyestrone-4-S-glutathione [peroxisome]
   Genes: GSTO2

1395. (reversible) (No3) (HMR_2075_REVNo3)
   2.0276e-07 prot_P09211 [extracellular] + pmet_HMR_2075_REV [peroxisome] -> 2-hydroxyestrone-4-S-glutathione [peroxisome]
   Genes: GSTP1

1396. (reversible) (No4) (HMR_2075_REVNo4)
   2.0276e-07 prot_Q99735 [extracellular] + pmet_HMR_2075_REV [peroxisome] -> 2-hydroxyestrone-4-S-glutathione [peroxisome]
   Genes: MGST2

1397. (reversible) (No5) (HMR_2075_REVNo5)
   2.0276e-07 prot_O43708 [extracellular] + pmet_HMR_2075_REV [peroxisome] -> 2-hydroxyestrone-4-S-glutathione [peroxisome]
   Genes: GSTZ1

1398. (reversible) (No6) (HMR_2075_REVNo6)
   2.0276e-07 prot_P0CG30 [extracellular] + pmet_HMR_2075_REV [peroxisome] -> 2-hydroxyestrone-4-S-glutathione [peroxisome]
   Genes: GSTT2B

1399. (reversible) (No7) (HMR_2075_REVNo7)
   2.0276e-07 prot_P09488 [extracellular] + pmet_HMR_2075_REV [peroxisome] -> 2-hydroxyestrone-4-S-glutathione [peroxisome]
   Genes: GSTM1

1400. (reversible) (No8) (HMR_2075_REVNo8)
   2.0276e-07 prot_P46439 [extracellular] + pmet_HMR_2075_REV [peroxisome] -> 2-hydroxyestrone-4-S-glutathione [peroxisome]
   Genes: GSTM5

1401. (reversible) (No9) (HMR_2075_REVNo9)
   2.0276e-07 prot_P21266 [extracellular] + pmet_HMR_2075_REV [peroxisome] -> 2-hydroxyestrone-4-S-glutathione [peroxisome]
   Genes: GSTM3

1402. (reversible) (No10) (HMR_2075_REVNo10)
   2.0276e-07 prot_O14880 [extracellular] + pmet_HMR_2075_REV [peroxisome] -> 2-hydroxyestrone-4-S-glutathione [peroxisome]
   Genes: MGST3

1403. (reversible) (No11) (HMR_2075_REVNo11)
   2.0276e-07 prot_P78417 [extracellular] + pmet_HMR_2075_REV [peroxisome] -> 2-hydroxyestrone-4-S-glutathione [peroxisome]
   Genes: GSTO1

1404. (reversible) (No12) (HMR_2075_REVNo12)
   2.0276e-07 prot_O60760 [extracellular] + pmet_HMR_2075_REV [peroxisome] -> 2-hydroxyestrone-4-S-glutathione [peroxisome]
   Genes: HPGDS

1405. (reversible) (No13) (HMR_2075_REVNo13)
   2.0276e-07 prot_Q03013 [extracellular] + pmet_HMR_2075_REV [peroxisome] -> 2-hydroxyestrone-4-S-glutathione [peroxisome]
   Genes: GSTM4

1406. (reversible) (No14) (HMR_2075_REVNo14)
   2.0276e-07 prot_O15217 [extracellular] + pmet_HMR_2075_REV [peroxisome] -> 2-hydroxyestrone-4-S-glutathione [peroxisome]
   Genes: GSTA4

1407. (reversible) (No15) (HMR_2075_REVNo15)
   2.0276e-07 prot_Q16772 [extracellular] + pmet_HMR_2075_REV [peroxisome] -> 2-hydroxyestrone-4-S-glutathione [peroxisome]
   Genes: GSTA3

1408. (reversible) (No16) (HMR_2075_REVNo16)
   2.0276e-07 prot_Q7RTV2 [extracellular] + pmet_HMR_2075_REV [peroxisome] -> 2-hydroxyestrone-4-S-glutathione [peroxisome]
   Genes: GSTA5

1409. (reversible) (No17) (HMR_2075_REVNo17)
   2.0276e-07 prot_Q9Y2Q3 [extracellular] + pmet_HMR_2075_REV [peroxisome] -> 2-hydroxyestrone-4-S-glutathione [peroxisome]
   Genes: GSTK1

1410. (reversible) (No18) (HMR_2075_REVNo18)
   2.0276e-07 prot_P28161 [extracellular] + pmet_HMR_2075_REV [peroxisome] -> 2-hydroxyestrone-4-S-glutathione [peroxisome]
   Genes: GSTM2

1411. (reversible) (No19) (HMR_2075_REVNo19)
   2.0276e-07 prot_P08263 [extracellular] + pmet_HMR_2075_REV [peroxisome] -> 2-hydroxyestrone-4-S-glutathione [peroxisome]
   Genes: GSTA1

1412. (reversible) (No20) (HMR_2075_REVNo20)
   2.0276e-07 prot_P09210 [extracellular] + pmet_HMR_2075_REV [peroxisome] -> 2-hydroxyestrone-4-S-glutathione [peroxisome]
   Genes: GSTA2

1413. (No2) (HMR_2071No2)
   2.8935e-08 prot_Q9H4Y5 [extracellular] + pmet_HMR_2071 [peroxisome] -> estrone-2,3-quinone [peroxisome] + GSH [peroxisome]
   Genes: GSTO2

1414. (No3) (HMR_2071No3)
   2.8935e-08 prot_P09211 [extracellular] + pmet_HMR_2071 [peroxisome] -> estrone-2,3-quinone [peroxisome] + GSH [peroxisome]
   Genes: GSTP1

1415. (No4) (HMR_2071No4)
   2.8935e-08 prot_Q99735 [extracellular] + pmet_HMR_2071 [peroxisome] -> estrone-2,3-quinone [peroxisome] + GSH [peroxisome]
   Genes: MGST2

1416. (No5) (HMR_2071No5)
   2.8935e-08 prot_O43708 [extracellular] + pmet_HMR_2071 [peroxisome] -> estrone-2,3-quinone [peroxisome] + GSH [peroxisome]
   Genes: GSTZ1

1417. (No6) (HMR_2071No6)
   2.8935e-08 prot_P0CG30 [extracellular] + pmet_HMR_2071 [peroxisome] -> estrone-2,3-quinone [peroxisome] + GSH [peroxisome]
   Genes: GSTT2B

1418. (No7) (HMR_2071No7)
   2.8935e-08 prot_P09488 [extracellular] + pmet_HMR_2071 [peroxisome] -> estrone-2,3-quinone [peroxisome] + GSH [peroxisome]
   Genes: GSTM1

1419. (No8) (HMR_2071No8)
   2.8935e-08 prot_P46439 [extracellular] + pmet_HMR_2071 [peroxisome] -> estrone-2,3-quinone [peroxisome] + GSH [peroxisome]
   Genes: GSTM5

1420. (No9) (HMR_2071No9)
   2.8935e-08 prot_P21266 [extracellular] + pmet_HMR_2071 [peroxisome] -> estrone-2,3-quinone [peroxisome] + GSH [peroxisome]
   Genes: GSTM3

1421. (No10) (HMR_2071No10)
   2.8935e-08 prot_O14880 [extracellular] + pmet_HMR_2071 [peroxisome] -> estrone-2,3-quinone [peroxisome] + GSH [peroxisome]
   Genes: MGST3

1422. (No11) (HMR_2071No11)
   2.8935e-08 prot_P78417 [extracellular] + pmet_HMR_2071 [peroxisome] -> estrone-2,3-quinone [peroxisome] + GSH [peroxisome]
   Genes: GSTO1

1423. (No12) (HMR_2071No12)
   2.8935e-08 prot_O60760 [extracellular] + pmet_HMR_2071 [peroxisome] -> estrone-2,3-quinone [peroxisome] + GSH [peroxisome]
   Genes: HPGDS

1424. (No13) (HMR_2071No13)
   2.8935e-08 prot_Q03013 [extracellular] + pmet_HMR_2071 [peroxisome] -> estrone-2,3-quinone [peroxisome] + GSH [peroxisome]
   Genes: GSTM4

1425. (No14) (HMR_2071No14)
   2.8935e-08 prot_O15217 [extracellular] + pmet_HMR_2071 [peroxisome] -> estrone-2,3-quinone [peroxisome] + GSH [peroxisome]
   Genes: GSTA4

1426. (No15) (HMR_2071No15)
   2.8935e-08 prot_Q16772 [extracellular] + pmet_HMR_2071 [peroxisome] -> estrone-2,3-quinone [peroxisome] + GSH [peroxisome]
   Genes: GSTA3

1427. (No16) (HMR_2071No16)
   2.8935e-08 prot_Q7RTV2 [extracellular] + pmet_HMR_2071 [peroxisome] -> estrone-2,3-quinone [peroxisome] + GSH [peroxisome]
   Genes: GSTA5

1428. (No17) (HMR_2071No17)
   2.8935e-08 prot_Q9Y2Q3 [extracellular] + pmet_HMR_2071 [peroxisome] -> estrone-2,3-quinone [peroxisome] + GSH [peroxisome]
   Genes: GSTK1

1429. (No18) (HMR_2071No18)
   2.8935e-08 prot_P28161 [extracellular] + pmet_HMR_2071 [peroxisome] -> estrone-2,3-quinone [peroxisome] + GSH [peroxisome]
   Genes: GSTM2

1430. (No19) (HMR_2071No19)
   2.8935e-08 prot_P08263 [extracellular] + pmet_HMR_2071 [peroxisome] -> estrone-2,3-quinone [peroxisome] + GSH [peroxisome]
   Genes: GSTA1

1431. (No20) (HMR_2071No20)
   2.8935e-08 prot_P09210 [extracellular] + pmet_HMR_2071 [peroxisome] -> estrone-2,3-quinone [peroxisome] + GSH [peroxisome]
   Genes: GSTA2

1432. (arm) (arm_HMR_2089)
   17beta-estradiol-3,4-semiquinone + 2 H2O -> pmet_HMR_2089  (lysosome)
   Genes: MPO or TPO or PRDX6 or EPX or LPO

1433. (No1) (HMR_2089No1)
   8.6806e-07 prot_P05164 [extracellular] + pmet_HMR_2089 [lysosome] -> 4-hydroxy-17beta-estradiol [lysosome] + H2O2 [lysosome]
   Genes: MPO

1434. (reversible) (arm) (arm_HMR_2089_REV)
   4-hydroxy-17beta-estradiol + H2O2 -> pmet_HMR_2089_REV  (lysosome)
   Genes: MPO or TPO or PRDX6 or EPX or LPO

1435. (reversible) (No1) (HMR_2089_REVNo1)
   8.6806e-07 prot_P05164 [extracellular] + pmet_HMR_2089_REV [lysosome] -> 17beta-estradiol-3,4-semiquinone [lysosome] + 2 H2O [lysosome]
   Genes: MPO

1436. (reversible) (No2) (HMR_2089_REVNo2)
   8.0283e-06 prot_P07202 [extracellular] + pmet_HMR_2089_REV [lysosome] -> 17beta-estradiol-3,4-semiquinone [lysosome] + 2 H2O [lysosome]
   Genes: TPO

1437. (reversible) (No3) (HMR_2089_REVNo3)
   2.9026e-07 prot_P30041 [extracellular] + pmet_HMR_2089_REV [lysosome] -> 17beta-estradiol-3,4-semiquinone [lysosome] + 2 H2O [lysosome]
   Genes: PRDX6

1438. (reversible) (No4) (HMR_2089_REVNo4)
   4.5314e-05 prot_P11678 [extracellular] + pmet_HMR_2089_REV [lysosome] -> 17beta-estradiol-3,4-semiquinone [lysosome] + 2 H2O [lysosome]
   Genes: EPX

1439. (reversible) (No5) (HMR_2089_REVNo5)
   4.5314e-05 prot_P22079 [extracellular] + pmet_HMR_2089_REV [lysosome] -> 17beta-estradiol-3,4-semiquinone [lysosome] + 2 H2O [lysosome]
   Genes: LPO

1440. (No2) (HMR_2089No2)
   8.0283e-06 prot_P07202 [extracellular] + pmet_HMR_2089 [lysosome] -> 4-hydroxy-17beta-estradiol [lysosome] + H2O2 [lysosome]
   Genes: TPO

1441. (No3) (HMR_2089No3)
   1.3275e-08 prot_P30041 [extracellular] + pmet_HMR_2089 [lysosome] -> 4-hydroxy-17beta-estradiol [lysosome] + H2O2 [lysosome]
   Genes: PRDX6

1442. (No4) (HMR_2089No4)
   2.0425e-05 prot_P11678 [extracellular] + pmet_HMR_2089 [lysosome] -> 4-hydroxy-17beta-estradiol [lysosome] + H2O2 [lysosome]
   Genes: EPX

1443. (No5) (HMR_2089No5)
   2.0425e-05 prot_P22079 [extracellular] + pmet_HMR_2089 [lysosome] -> 4-hydroxy-17beta-estradiol [lysosome] + H2O2 [lysosome]
   Genes: LPO

1444. (arm) (arm_HMR_2100)
   17beta-estradiol-2,3-semiquinone + 2 H+ + H2O -> pmet_HMR_2100  (lysosome)
   Genes: MPO or TPO or PRDX6 or EPX or LPO

1445. (No1) (HMR_2100No1)
   8.6806e-07 prot_P05164 [extracellular] + pmet_HMR_2100 [lysosome] -> 2-hydroxyestradiol-17beta [lysosome] + H2O2 [lysosome]
   Genes: MPO

1446. (reversible) (arm) (arm_HMR_2100_REV)
   2-hydroxyestradiol-17beta + H2O2 -> pmet_HMR_2100_REV  (lysosome)
   Genes: MPO or TPO or PRDX6 or EPX or LPO

1447. (reversible) (No1) (HMR_2100_REVNo1)
   8.6806e-07 prot_P05164 [extracellular] + pmet_HMR_2100_REV [lysosome] -> 17beta-estradiol-2,3-semiquinone [lysosome] + 2 H+ [lysosome] + H2O [lysosome]
   Genes: MPO

1448. (reversible) (No2) (HMR_2100_REVNo2)
   8.0283e-06 prot_P07202 [extracellular] + pmet_HMR_2100_REV [lysosome] -> 17beta-estradiol-2,3-semiquinone [lysosome] + 2 H+ [lysosome] + H2O [lysosome]
   Genes: TPO

1449. (reversible) (No3) (HMR_2100_REVNo3)
   2.9026e-07 prot_P30041 [extracellular] + pmet_HMR_2100_REV [lysosome] -> 17beta-estradiol-2,3-semiquinone [lysosome] + 2 H+ [lysosome] + H2O [lysosome]
   Genes: PRDX6

1450. (reversible) (No4) (HMR_2100_REVNo4)
   4.5314e-05 prot_P11678 [extracellular] + pmet_HMR_2100_REV [lysosome] -> 17beta-estradiol-2,3-semiquinone [lysosome] + 2 H+ [lysosome] + H2O [lysosome]
   Genes: EPX

1451. (reversible) (No5) (HMR_2100_REVNo5)
   4.5314e-05 prot_P22079 [extracellular] + pmet_HMR_2100_REV [lysosome] -> 17beta-estradiol-2,3-semiquinone [lysosome] + 2 H+ [lysosome] + H2O [lysosome]
   Genes: LPO

1452. (No2) (HMR_2100No2)
   8.0283e-06 prot_P07202 [extracellular] + pmet_HMR_2100 [lysosome] -> 2-hydroxyestradiol-17beta [lysosome] + H2O2 [lysosome]
   Genes: TPO

1453. (No3) (HMR_2100No3)
   1.3275e-08 prot_P30041 [extracellular] + pmet_HMR_2100 [lysosome] -> 2-hydroxyestradiol-17beta [lysosome] + H2O2 [lysosome]
   Genes: PRDX6

1454. (No4) (HMR_2100No4)
   2.0425e-05 prot_P11678 [extracellular] + pmet_HMR_2100 [lysosome] -> 2-hydroxyestradiol-17beta [lysosome] + H2O2 [lysosome]
   Genes: EPX

1455. (No5) (HMR_2100No5)
   2.0425e-05 prot_P22079 [extracellular] + pmet_HMR_2100 [lysosome] -> 2-hydroxyestradiol-17beta [lysosome] + H2O2 [lysosome]
   Genes: LPO